One subsystem of SRR9275152.asm1 (Gibbons-Lab/2021_microbiome_course_data), a genome-scale metabolic model of an organism or community that the file does not name: 29 reactions and 15 genes.
The model file names no subsystems; reactions are grouped by the subsystem or pathway that their identifiers have in BiGG, VMH, KEGG or MetaCyc, so a group may be only a fragment of its pathway.

1. D-alanine-D-alanine dipeptidase, EC 3.4.13.22
   D-Alanyl-D-alanine + H2O => 2 D-Alanine  (cytosol)
   Genes: k141_143_5

2. L-alanyl-gamma-L-glutamate peptidase, EC 3.4.13.18
   L-alanine-L-glutamate + H2O => L-Alanine + L-Glutamate  (cytosol)
   Genes: k141_134_104 or k141_99_66

3. Murein D,D-endopeptidase (murein5px4p) (periplasm)
   H2O + Two disacharide linked murein units, pentapeptide crosslinked tetrapeptide (A2pm->D-ala) (middle of chain) => Two linked disacharide pentapeptide and tetrapeptide murein units (uncrosslinked, middle of chain)  (periplasm)
   Genes: k141_106_75 or k141_91_13

4. Murein D,D-endopeptidase (murein4px4px4p) (periplasm)
   H2O + Three disacharide linked murein units (tetrapeptide crosslinked tetrapeptide (A2pm->D-ala) & tetrapeptide corsslinked tetrapeptide (A2pm->D-ala)) (middle of chain) => Three disacharide linked murein units (tetrapeptide crosslinked tetrapeptide (A2pm->D-ala), one uncrosslinked tetrapaptide) (middle of chain)  (periplasm)
   Genes: k141_106_75 or k141_91_13

5. Murein lytic transglycosylase (murein4px4p4p) (periplasm)
   Three disacharide linked murein units (tetrapeptide crosslinked tetrapeptide (A2pm->D-ala), one uncrosslinked tetrapaptide) (middle of chain) => N-Acetyl-D-glucosamine(anhydrous)N-Acetylmuramyl-tetrapeptide + Two disacharide linked murein units, tetrapeptide corsslinked tetrapeptide (A2pm->D-ala) (middle of chain)  (periplasm)
   Genes: k141_102_21 or k141_106_78 or k141_134_89 or k141_76_57

6. N-Acetyl-D-glucosamine(anhydrous)N-Acetylmuramyl-tetrapeptide amidase (periplasm)
   N-Acetyl-D-glucosamine(anhydrous)N-Acetylmuramyl-tetrapeptide + H2O => L-alanine-D-glutamate-meso-2,6-diaminoheptanedioate-D-alanine + N-Acetyl-D-glucosamine(anhydrous)N-Acetylmuramic acid  (periplasm)
   Genes: k141_76_194

7. Tetrapeptide L,D-carboxypeptidase (periplasm)
   L-alanine-D-glutamate-meso-2,6-diaminoheptanedioate-D-alanine + H2O => L-alanine-D-glutamate-meso-2,6-diaminoheptanedioate + D-Alanine  (periplasm)
   Genes: k141_91_13

8. GlcNAc-anhMurNAc transport in via proton symport (periplasm)
   N-Acetyl-D-glucosamine(anhydrous)N-Acetylmuramic acid [periplasm] + H+ [periplasm] => N-Acetyl-D-glucosamine(anhydrous)N-Acetylmuramic acid [cytosol] + H+ [cytosol]
   Genes: k141_162_15

9. N-Acetyl-D-glucosamine(anhydrous)N-Acetylmuramyl beta -1,4-N-acetylglucosaminidase
   N-Acetyl-D-glucosamine(anhydrous)N-Acetylmuramic acid + H2O => N-Acetyl-D-glucosamine + 1,6-anhydrous-N-Acetylmuramate  (cytosol)

10. N-acetylglucosamine kinase, EC 2.7.1.59
   N-Acetyl-D-glucosamine + ATP => N-Acetyl-D-glucosamine 6-phosphate + ADP + H+  (cytosol)

11. 1,6-anhydrous-N-Acetylmuramate kinase
   1,6-anhydrous-N-Acetylmuramate + ATP + H2O => N-acetylmuramate 6-phosphate + ADP + H+  (cytosol)

12. N-Acetyl-D-glucosamine(anhydrous)N-Acetylmuramyl-tetrapeptide L,D-carboxypeptidase (periplasmic)
   N-Acetyl-D-glucosamine(anhydrous)N-Acetylmuramyl-tetrapeptide + H2O => D-Alanine + N-Acetyl-D-glucosamine(anhydrous)N-Acetylmuramyl-tripeptide  (periplasm)
   Genes: k141_91_13

13. N-Acetyl-D-glucosamine(anhydrous)N-Acetylmuramyl-tripeptide amidase (periplasm)
   N-Acetyl-D-glucosamine(anhydrous)N-Acetylmuramyl-tripeptide + H2O => L-alanine-D-glutamate-meso-2,6-diaminoheptanedioate + N-Acetyl-D-glucosamine(anhydrous)N-Acetylmuramic acid  (periplasm)
   Genes: k141_76_194

14. GlcNAc-anhMurNAc tripeptide transport in via proton symport (periplasm)
   N-Acetyl-D-glucosamine(anhydrous)N-Acetylmuramyl-tripeptide [periplasm] + H+ [periplasm] => N-Acetyl-D-glucosamine(anhydrous)N-Acetylmuramyl-tripeptide [cytosol] + H+ [cytosol]
   Genes: k141_162_15

15. N-Acetyl-D-glucosamine(anhydrous)N-Acetylmuramyl-tripeptide amidase
   N-Acetyl-D-glucosamine(anhydrous)N-Acetylmuramyl-tripeptide + H2O => L-alanine-D-glutamate-meso-2,6-diaminoheptanedioate + N-Acetyl-D-glucosamine(anhydrous)N-Acetylmuramic acid  (cytosol)
   Genes: k141_76_194

16. UDP-N-acetylmuramate:L-alanyl-gamma-D-glutamyl-meso-diaminopimelate ligase
   L-alanine-D-glutamate-meso-2,6-diaminoheptanedioate + ATP + UDP-N-acetylmuramate => ADP + H+ + Phosphate + UDP-N-acetylmuramoyl-L-alanyl-D-gamma-glutamyl-meso-2,6-diaminopimelate  (cytosol)
   Genes: k141_2_32

17. N-Acetyl-D-glucosamine(anhydrous)N-Acetylmuramyl-tripeptide beta -1,4-N-acetylglucosaminidase
   N-Acetyl-D-glucosamine(anhydrous)N-Acetylmuramyl-tripeptide + H2O => N-Acetyl-D-glucosamine + 1,6-anhydrous-N-Acetylmuramyl-tripeptide  (cytosol)

18. Anhydrous-N-Acetylmuramyl-tripeptide amidase
   1,6-anhydrous-N-Acetylmuramyl-tripeptide + H2O => L-alanine-D-glutamate-meso-2,6-diaminoheptanedioate + 1,6-anhydrous-N-Acetylmuramate  (cytosol)
   Genes: k141_76_194

19. GlcNAc-anhMurNAc tetrapeptide transport in via proton symport (periplasm)
   N-Acetyl-D-glucosamine(anhydrous)N-Acetylmuramyl-tetrapeptide [periplasm] + H+ [periplasm] => N-Acetyl-D-glucosamine(anhydrous)N-Acetylmuramyl-tetrapeptide [cytosol] + H+ [cytosol]
   Genes: k141_162_15

20. N-Acetyl-D-glucosamine(anhydrous)N-Acetylmuramyl-tetrapeptide amidase
   N-Acetyl-D-glucosamine(anhydrous)N-Acetylmuramyl-tetrapeptide + H2O => L-alanine-D-glutamate-meso-2,6-diaminoheptanedioate-D-alanine + N-Acetyl-D-glucosamine(anhydrous)N-Acetylmuramic acid  (cytosol)
   Genes: k141_76_194

21. UDP-N-acetylmuramate:L-alanyl-gamma-D-glutamyl-meso-diaminopimelate-D-alanine ligase
   L-alanine-D-glutamate-meso-2,6-diaminoheptanedioate-D-alanine + ATP + UDP-N-acetylmuramate => ADP + H+ + Phosphate + UDP-N-acetylmuramoyl-L-alanyl-D-gamma-glutamyl-meso-2,6-diaminopimelate-D-alanine  (cytosol)
   Genes: k141_2_32

22. UDP-N-acetylmuramoyl-L-alanyl-D-gamma-glutamyl-meso-2,6-diaminopimelate-D-alanine L,D-carboxypeptidase
   H2O + UDP-N-acetylmuramoyl-L-alanyl-D-gamma-glutamyl-meso-2,6-diaminopimelate-D-alanine => D-Alanine + UDP-N-acetylmuramoyl-L-alanyl-D-gamma-glutamyl-meso-2,6-diaminopimelate  (cytosol)

23. N-Acetyl-D-glucosamine(anhydrous)N-Acetylmuramyl-tetrapeptide beta -1,4-N-acetylglucosaminidase
   N-Acetyl-D-glucosamine(anhydrous)N-Acetylmuramyl-tetrapeptide + H2O => N-Acetyl-D-glucosamine + 1,6-anhydrous-N-Acetylmuramyl-tetrapeptide  (cytosol)

24. Anhydrous-N-Acetylmuramyl-tetrapeptide amidase
   1,6-anhydrous-N-Acetylmuramyl-tetrapeptide + H2O => L-alanine-D-glutamate-meso-2,6-diaminoheptanedioate-D-alanine + 1,6-anhydrous-N-Acetylmuramate  (cytosol)
   Genes: k141_76_194

25. Murein D,D-endopeptidase (murein4px4p) (periplasm)
   H2O + Two disacharide linked murein units, tetrapeptide corsslinked tetrapeptide (A2pm->D-ala) (middle of chain) => Two linked disacharide tetrapeptide murein units (uncrosslinked, middle of chain)  (periplasm)
   Genes: k141_106_75 or k141_91_13

26. Murein lytic transglycosylase (murein4p4p) (periplasm)
   Two linked disacharide tetrapeptide murein units (uncrosslinked, middle of chain) => 2 N-Acetyl-D-glucosamine(anhydrous)N-Acetylmuramyl-tetrapeptide  (periplasm)
   Genes: k141_102_21 or k141_106_78 or k141_134_89 or k141_76_57

27. Murein L,D-endopeptidase (murein5px3p) (periplasm)
   H2O + Two disacharide linked murein units, pentapeptide corsslinked tripeptide (A2pm->A2pm) (middle of chain) => Two linked disacharide pentapeptide and tripeptide murein units (uncrosslinked, middle of chain)  (periplasm)
   Genes: k141_106_75 or k141_119_4 or k141_126_9 or k141_78_5

28. Murein lytic transglycosylase (murein4p3p) (periplasm)
   Two linked disacharide tetrapeptide and tripeptide murein units (uncrosslinked, middle of chain) => N-Acetyl-D-glucosamine(anhydrous)N-Acetylmuramyl-tripeptide + N-Acetyl-D-glucosamine(anhydrous)N-Acetylmuramyl-tetrapeptide  (periplasm)
   Genes: k141_102_21 or k141_106_78 or k141_134_89 or k141_76_57

29. Murein lytic transglycosylase (murein3p3p) (periplasm)
   Two linked disacharide tripeptide murein units (uncrosslinked, middle of chain) => 2 N-Acetyl-D-glucosamine(anhydrous)N-Acetylmuramyl-tripeptide  (periplasm)
   Genes: k141_102_21 or k141_106_78 or k141_134_89 or k141_76_57

Genes: k141_91_13, k141_76_194, k141_162_15, k141_143_5, k141_134_104, k141_99_66, k141_106_75, k141_119_4, k141_126_9, k141_78_5, k141_102_21, k141_106_78, k141_134_89, k141_76_57, k141_2_32

Subsystem: Murein Recycling